A KEGG organism pathway
Organism: Apis mellifera (honey bee) (Eukaryotes > Animals > Insects > Hymenoptera)
The steps and any description are KEGG's general ones. This genome's genes are matched to them by orthology.

## Reaction sequence 1
1. Glycerone phosphate <=> D-Glyceraldehyde 3-phosphate. D-Glyceraldehyde 3-phosphate <=> Glycerone phosphate (R01015, EC 5.3.1.1). Catalysed by triosephosphate isomerase (TIM): Tpi (726117).
2. D-Glyceraldehyde 3-phosphate <=> 3-Phospho-D-glyceroyl phosphate. D-Glyceraldehyde 3-phosphate + Orthophosphate + NAD+ <=> 3-Phospho-D-glyceroyl phosphate + NADH + H+ (R01061, EC 1.2.1.12). Catalysed by glyceraldehyde 3-phosphate dehydrogenase (phosphorylating): 410122, 413924.
3. 3-Phospho-D-glyceroyl phosphate <=> 3-Phospho-D-glycerate. ATP + 3-Phospho-D-glycerate <=> ADP + 3-Phospho-D-glyceroyl phosphate (R01512, EC 2.7.2.3). Catalysed by phosphoglycerate kinase: Pgk (411576).
4. 3-Phospho-D-glycerate <=> 2-Phospho-D-glycerate. 2-Phospho-D-glycerate <=> 3-Phospho-D-glycerate (R01518, EC 5.4.2.11). Catalysed by 2,3-bisphosphoglycerate-dependent phosphoglycerate mutase: 552736.
5. 2-Phospho-D-glycerate <=> Phosphoenolpyruvate. 2-Phospho-D-glycerate <=> Phosphoenolpyruvate + H2O (R00658, EC 4.2.1.11). Catalysed by enolase 1/2/3: 102655754, Eno (552678).
6. Phosphoenolpyruvate => Pyruvate. ATP + Pyruvate <=> ADP + Phosphoenolpyruvate (R00200, EC 2.7.1.40). Catalysed by pyruvate kinase: 413112, 552007.

## Reaction sequence 2
1. D-Fructose 6-phosphate + D-Glyceraldehyde 3-phosphate <=> D-Erythrose 4-phosphate + D-Xylulose 5-phosphate (R01067, EC 2.2.1.1). Catalysed by transketolase: 550804.
2. D-Erythrose 4-phosphate + D-Fructose 6-phosphate <=> Sedoheptulose 7-phosphate + D-Glyceraldehyde 3-phosphate. Sedoheptulose 7-phosphate + D-Glyceraldehyde 3-phosphate <=> D-Erythrose 4-phosphate + D-Fructose 6-phosphate (R08575, EC 2.2.1.2). Catalysed by transaldolase: Taldo (413867).
3. Sedoheptulose 7-phosphate + D-Glyceraldehyde 3-phosphate <=> D-Ribose 5-phosphate + D-Xylulose 5-phosphate (R01641, EC 2.2.1.1). Catalysed by transketolase: 550804.
4. D-Xylulose 5-phosphate <=> D-Ribulose 5-phosphate. D-Ribulose 5-phosphate <=> D-Xylulose 5-phosphate (R01529, EC 5.1.3.1). Catalysed by ribulose-phosphate 3-epimerase: Rpe (107965225).
5. D-Ribulose 5-phosphate <=> D-Ribose 5-phosphate. D-Ribose 5-phosphate <=> D-Ribulose 5-phosphate (R01056, EC 5.3.1.6). Catalysed by ribose 5-phosphate isomerase A: Rpi (550767).

## Reaction sequence 3
1. Oxaloacetate + Acetyl-CoA => Citrate. Citrate + CoA <=> Acetyl-CoA + H2O + Oxaloacetate (R00351, EC 2.3.3.1). Catalysed by citrate synthase: Pcl (406080), kdn (410059).
2. Citrate => Isocitrate. Citrate <=> cis-Aconitate + H2O (R01325, EC 4.2.1.3). Catalysed by aconitate hydratase: 408446, 409485. Then: Isocitrate <=> cis-Aconitate + H2O (R01900, EC 4.2.1.3). Catalysed by aconitate hydratase: 408446, 409485. Alternatively: Citrate <=> Isocitrate (R01324, EC 4.2.1.3). Catalysed by aconitate hydratase: 408446, 409485.
3. Isocitrate => 2-Oxoglutarate. Isocitrate + NADP+ <=> Oxalosuccinate + NADPH + H+ (R01899, EC 1.1.1.42). Catalysed by isocitrate dehydrogenase: Idh (551276). Then: Oxalosuccinate <=> 2-Oxoglutarate + CO2 (R00268, EC 1.1.1.42). Catalysed by isocitrate dehydrogenase: Idh. Alternatively: Isocitrate + NADP+ <=> 2-Oxoglutarate + CO2 + NADPH + H+ (R00267, EC 1.1.1.42). Catalysed by isocitrate dehydrogenase: Idh. Alternatively: Isocitrate + NAD+ <=> 2-Oxoglutarate + CO2 + NADH + H+ (R00709, EC 1.1.1.41). Catalysed by isocitrate dehydrogenase (NAD+): Idh3a (409292), Idh3g (410396), Idh3b (552128).

## Reaction sequence 4
1. 3-Phospho-D-glycerate <=> 3-Phosphonooxypyruvate. 3-Phospho-D-glycerate + NAD+ <=> 3-Phosphonooxypyruvate + NADH + H+ (R01513, EC 1.1.1.95). Catalysed by D-3-phosphoglycerate dehydrogenase / 2-oxoglutarate reductase: 725967.
2. 3-Phosphonooxypyruvate <=> O-Phospho-L-serine. O-Phospho-L-serine + 2-Oxoglutarate <=> 3-Phosphonooxypyruvate + L-Glutamate (R04173, EC 2.6.1.52). Catalysed by phosphoserine aminotransferase: 412670.
3. O-Phospho-L-serine => L-Serine. O-Phospho-L-serine + H2O <=> L-Serine + Orthophosphate (R00582, EC 3.1.3.3). Catalysed by phosphoserine phosphatase: aay (412674).

## Reaction sequence 5
1. L-Glutamate => L-Glutamyl 5-phosphate. ATP + L-Glutamate <=> ADP + L-Glutamyl 5-phosphate (R00239, EC 2.7.2.11). Catalysed by delta-1-pyrroline-5-carboxylate synthetase: P5CS (412948).
2. L-Glutamyl 5-phosphate => L-Glutamate 5-semialdehyde. L-Glutamate 5-semialdehyde + Orthophosphate + NADP+ <=> L-Glutamyl 5-phosphate + NADPH + H+ (R03313, EC 1.2.1.41). Catalysed by delta-1-pyrroline-5-carboxylate synthetase: P5CS.
3. L-Glutamate 5-semialdehyde => (S)-1-Pyrroline-5-carboxylate. L-Glutamate 5-semialdehyde <=> (S)-1-Pyrroline-5-carboxylate + H2O (R03314). Non-enzymatic.
4. (S)-1-Pyrroline-5-carboxylate => L-Proline. L-Proline + NADP+ <=> (S)-1-Pyrroline-5-carboxylate + NADPH + H+ (R01251, EC 1.5.1.2). Catalysed by pyrroline-5-carboxylate reductase: 408859, P5cr (412234).

## Reaction sequence 6
1. L-Serine + L-Homocysteine => L-Cystathionine. L-Serine + L-Homocysteine <=> L-Cystathionine + H2O (R01290, EC 4.2.1.22). Catalysed by cystathionine beta-synthase: Cbs (551341).
2. L-Cystathionine => L-Cysteine. L-Cystathionine + H2O <=> L-Cysteine + Ammonia + 2-Oxobutanoate (R01001, EC 4.4.1.1). Catalysed by cystathionine gamma-lyase: Cth (412460).

## Reaction sequence 7 (genes listed for only part of it)
1. Ammonia => Carbamoyl phosphate. Reaction R00149. No gene is listed for this step.
2. Carbamoyl phosphate + L-Ornithine => L-Citrulline. Reaction R01398. No gene is listed for this step.
3. L-Citrulline + L-Aspartate => N-(L-Arginino)succinate. ATP + L-Citrulline + L-Aspartate <=> AMP + Diphosphate + N-(L-Arginino)succinate (R01954, EC 6.3.4.5). Catalysed by argininosuccinate synthase: Ass (412923).
4. N-(L-Arginino)succinate => L-Arginine + Fumarate. N-(L-Arginino)succinate <=> Fumarate + L-Arginine (R01086, EC 4.3.2.1). Catalysed by argininosuccinate lyase: Argl (551670).
5. L-Arginine => L-Ornithine + Urea. L-Arginine + H2O <=> L-Ornithine + Urea (R00551, EC 3.5.3.1). Catalysed by arginase: arg (552556).

## Further reactions
3-Methyl-2-oxobutanoic acid <=> L-Valine. L-Valine + 2-Oxoglutarate <=> 3-Methyl-2-oxobutanoic acid + L-Glutamate (R01214, EC 2.6.1.42). Catalysed by branched-chain amino acid aminotransferase: Bcat (412889).
(S)-3-Methyl-2-oxopentanoic acid <=> L-Isoleucine. L-Isoleucine + 2-Oxoglutarate <=> (S)-3-Methyl-2-oxopentanoic acid + L-Glutamate (R02199, EC 2.6.1.42). Catalysed by branched-chain amino acid aminotransferase: Bcat.
L-Threonine => 2-Oxobutanoate. L-Threonine <=> 2-Oxobutanoate + Ammonia (R00996, EC 4.3.1.19). Catalysed by threonine dehydratase: 409058, 552523.
L-Methionine => S-Adenosyl-L-methionine. Orthophosphate + Diphosphate + S-Adenosyl-L-methionine <=> ATP + L-Methionine + H2O (R00177, EC 2.5.1.6). Catalysed by S-adenosylmethionine synthetase: Sam-S (551102).
N-Acetylornithine => L-Ornithine. N-Acetylornithine + H2O <=> Acetate + L-Ornithine (R00669, EC 3.5.1.14). Catalysed by aminoacylase: 408969.
D-Fructose 6-phosphate <=> D-Fructose 1,6-bisphosphate. ATP + D-Fructose 6-phosphate <=> ADP + D-Fructose 1,6-bisphosphate (R00756, EC 2.7.1.11). Catalysed by 6-phosphofructokinase 1: Pfk (724724).
D-Fructose 1,6-bisphosphate <=> D-Glyceraldehyde 3-phosphate. D-Fructose 1,6-bisphosphate <=> Glycerone phosphate + D-Glyceraldehyde 3-phosphate (R01068, EC 4.1.2.13). Catalysed by fructose-bisphosphate aldolase, class I: Ald1 (550785), 725455.
Phenylpyruvate => L-Phenylalanine. L-Phenylalanine + 2-Oxoglutarate <=> Phenylpyruvate + L-Glutamate (R00694, EC 2.6.1.1). Catalysed by aspartate aminotransferase, cytoplasmic: Got1 (727622); aspartate aminotransferase, mitochondrial: Got2 (412675).
3-(4-Hydroxyphenyl)pyruvate => L-Tyrosine. L-Tyrosine + 2-Oxoglutarate <=> 3-(4-Hydroxyphenyl)pyruvate + L-Glutamate (R00734, EC 2.6.1.1). Catalysed by aspartate aminotransferase, cytoplasmic: Got1; aspartate aminotransferase, mitochondrial: Got2.
D-Ribose 5-phosphate => 5-Phospho-alpha-D-ribose 1-diphosphate. ATP + D-Ribose 5-phosphate <=> AMP + 5-Phospho-alpha-D-ribose 1-diphosphate (R01049, EC 2.7.6.1). Catalysed by ribose-phosphate pyrophosphokinase: Prps (551448).
Pyruvate => Oxaloacetate. ATP + Pyruvate + HCO3- <=> ADP + Orthophosphate + Oxaloacetate (R00344, EC 6.4.1.1). Catalysed by pyruvate carboxylase: PCB (412876).
L-Aspartate <=> Oxaloacetate. L-Aspartate + 2-Oxoglutarate <=> Oxaloacetate + L-Glutamate (R00355, EC 2.6.1.1). Catalysed by aspartate aminotransferase, cytoplasmic: Got1; aspartate aminotransferase, mitochondrial: Got2.
L-Aspartate => L-Asparagine. ATP + L-Aspartate + L-Glutamine + H2O <=> AMP + Diphosphate + L-Asparagine + L-Glutamate (R00578, EC 6.3.5.4). Catalysed by asparagine synthase (glutamine-hydrolysing): AsnS (724480).
L-Glutamate => L-Glutamine. ATP + L-Glutamate + Ammonia <=> ADP + Orthophosphate + L-Glutamine (R00253, EC 6.3.1.2). Catalysed by glutamine synthetase: Gs2 (410066).
L-Threonine <=> Glycine. L-Threonine <=> Glycine + Acetaldehyde (R00751, EC 4.1.2.48). Catalysed by threonine aldolase: 413885.
Glycine <=> L-Serine. 5,10-Methylenetetrahydrofolate + Glycine + H2O <=> Tetrahydrofolate + L-Serine (R00945, EC 2.1.2.1). Catalysed by glycine hydroxymethyltransferase: Shmt (411796).
L-Serine => Pyruvate. L-Serine <=> Pyruvate + Ammonia (R00220, EC 4.3.1.19). Catalysed by threonine dehydratase: 409058, 552523.
2-Oxoglutarate <=> L-Glutamate. L-Alanine + 2-Oxoglutarate <=> Pyruvate + L-Glutamate (R00258, EC 2.6.1.2). Catalysed by alanine transaminase: 409196.
(S)-1-Pyrroline-5-carboxylate => L-Proline. L-Proline + NAD+ <=> (S)-1-Pyrroline-5-carboxylate + NADH + H+ (R01248, EC 1.5.1.2). Catalysed by pyrroline-5-carboxylate reductase: 408859, P5cr.
L-Phenylalanine => L-Tyrosine. Tetrahydrobiopterin + L-Phenylalanine + Oxygen <=> Dihydrobiopterin + L-Tyrosine + H2O (R01795, EC 1.14.16.1). Catalysed by phenylalanine-4-hydroxylase: 408622.
L-Leucine <=> 4-Methyl-2-oxopentanoate. L-Leucine + 2-Oxoglutarate <=> 4-Methyl-2-oxopentanoate + L-Glutamate (R01090, EC 2.6.1.42). Catalysed by branched-chain amino acid aminotransferase: Bcat.

## Other genes on the map
413372: putative glutamate synthase [NADPH] isoform X1 [K00264; EC 1.4.1.14]

The pathway described above: Biosynthesis of amino acids - Apis mellifera (honey bee)
KEGG pathway ame01230
Class: Pathway map

## Modules complete in this genome
Serine biosynthesis, glycerate-3P => serine (M00020)
Cysteine biosynthesis, homocysteine + serine => cysteine (M00338)
Citrate cycle, first carbon oxidation, oxaloacetate => 2-oxoglutarate (M00010)
Glycolysis, core module involving three-carbon compounds (M00002)
PRPP biosynthesis, ribose-5P => PRPP (M00005)
Pentose phosphate pathway, non-oxidative phase, fructose-6P => ribose-5P (M00007)
Proline biosynthesis, glutamate => proline (M00015)
